metacyc:methylaspartate cycle in Pseudomonas putida KT2440
Subsystem of Pseudomonas putida KT2440 merged with RP_model_1_4 (brsynth/rptools), a genome-scale metabolic model of Pseudomonas putida KT2440. It holds 6 reactions and 10 genes.

1. R29CE564, EC 1.1.1.299, 1.1.1.37
   H(+) + NADH + oxaloacetate <=> NAD(+) + (S)-malate  (cytoplasm)
   Genes: MDH_PSEPK

2. RED78552D, EC 4.2.1.2
   H2O + fumarate <=> (S)-malate  (cytoplasm)
   Genes: FUMC_PSEPK or Q88PA6_PSEPK or Q88PF3_PSEPK

3. R59C3623B, EC 2.3.3.9
   H2O + acetyl-CoA + glyoxylate => H(+) + CoA + (S)-malate  (cytoplasm)
   Genes: MASZ_PSEPK

4. RA3DDFF9E, EC 6.2.1.5
   CoA + succinate + ATP <=> ADP + phosphate + succinyl-CoA  (cytoplasm)
   Genes: Q88FB3_PSEPK and SUCC_PSEPK

5. RFA5C4F15, EC 2.3.3.1, 2.3.3.16, 2.3.3.3
   H2O + acetyl-CoA + oxaloacetate => H(+) + CoA + citrate  (cytoplasm)
   Genes: Q88FA4_PSEPK

6. RCB2584A5, EC 4.2.1.3
   citrate <=> H2O + cis-aconitate  (cytoplasm)
   Genes: Q88KF1_PSEPK or Q88L24_PSEPK